One subsystem of 1710.44 (emmamglass/ProbioticsAndWomensHealth), a genome-scale metabolic model of Cellulosimicrobium cellulans: 30 reactions and 12 genes.
The model file names no subsystems; reactions are grouped by the subsystem or pathway that their identifiers have in BiGG, VMH, KEGG or MetaCyc, so a group may be only a fragment of its pathway.
The model names genes by KEGG entries, such as fal:FRAAL1691. These are probably homologs, not this organism's own genes.

1. bromobenzene-3,4-oxide hydrolase, EC 3.3.2.9
   Bromobenzene-3,4-oxide + H2O ⇌ Bromobenzene-3,4-dihydrodiol  (cytosol)
   Genes: fal:FRAAL1691

2. (1R,2S)-naphthalene 1,2-oxide hydrolase, EC 3.3.2.9
   (1R,2S)-Naphthalene epoxide + H2O ⇌ trans-1,2-Dihydronaphthalene-1,2-diol  (cytosol)
   Genes: fal:FRAAL1691

3. epoxide hydrolase, EC 3.3.2.9
   2,3-Epoxyaflatoxin B1 + H2O ⇌ Aflatoxin B1 diol  (cytosol)
   Genes: fal:FRAAL1691

4. microsomal epoxide hydrolase, EC 3.3.2.9
   1a,11b-Dihydro-4,9-dimethylbenz[a]anthra[3,4-b]oxirene + H2O ⇌ trans-3,4-Dihydro-3,4-dihydroxy-7,12-dimethylbenz[a]anthracene  (cytosol)
   Genes: fal:FRAAL1691

5. (1S,2R)-naphthalene 1,2-oxide hydrolase, EC 3.3.2.9
   (1S,2R)-Naphthalene epoxide + H2O ⇌ 1,2-Dihydronaphthalene-1,2-diol  (cytosol)
   Genes: fal:FRAAL1691

6. 1,2-Dihydronaphthalene-1,2-diol dehydrogenase, EC 1.3.1.20
   1,2-Dihydronaphthalene-1,2-diol + NADP → 1,2-Naphthalenediol + NADPH + H+  (cytosol)
   Genes: ppy:PPE_00921

7. benzo[a]pyrene-7,8-oxide hydrolase, EC 3.3.2.9
   Benzo[a]pyrene-7,8-oxide + H2O ⇌ Benzo[a]pyrene-cis-7,8-dihydrodiol  (cytosol)
   Genes: fal:FRAAL1691

8. 7,8-dihydro-7-hydroxy-8-S-glutathionyl-benzo[a]pyrene hydrolase, EC 2.5.1.18
   GSH + Benzo[a]pyrene-cis-7,8-dihydrodiol ⇌ 7,8-Dihydro-7-hydroxy-8-S-glutathionyl-benzo[a]pyrene + H2O  (cytosol)
   Genes: bbt:BBta_6889 or rbd:ALSL_1589 or app:CAP2UW1_3233 or hsi:BOX17_13615

9. 1-nitronaphthalene-5,6-oxide hydrolase, EC 3.3.2.9
   1-Nitronaphthalene-5,6-oxide + H2O ⇌ 1,2-Dihydro-5-nitro-1,2-naphthalenediol  (cytosol)
   Genes: fal:FRAAL1691

10. microsomal epoxide hydrolase, EC 3.3.2.9
   7,12-Dimethylbenz[a]anthracene 5,6-oxide + H2O ⇌ trans-5,6-Dihydro-5,6-dihydroxy-7,12-dimethylbenz[a]anthracene  (cytosol)
   Genes: fal:FRAAL1691

11. bromobenzene-2,3-oxide hydrolase, EC 3.3.2.9
   Bromobenzene-2,3-oxide + H2O ⇌ Bromobenzene-2,3-dihydrodiol  (cytosol)
   Genes: fal:FRAAL1691

12. Trichloroethanol:NAD+ oxidoreductase, EC 1.1.1.1
   Chloral hydrate + NADH + H+ ⇌ Trichloroethanol + H2O + NAD  (cytosol)
   Genes: bbr:BB0342 or cet:B8281_14395 or actn:L083_3613 or msm:MSMEG_6616 or bde:BDP_1109 or paus:NCTC13651_01146

13. glutathione-S-transferase, EC 2.5.1.18
   GSH + 2,3-Epoxyaflatoxin B1 ⇌ Aflatoxin B1exo-8,9-epoxide-GSH  (cytosol)
   Genes: bbt:BBta_6889 or rbd:ALSL_1589 or app:CAP2UW1_3233 or hsi:BOX17_13615

14. 1,1-Dichloroethylene-Epoxide:Glutathione S-(Chloroepoxyethyl)Transferase [2-(S-Glutathionyl)Acetyl-Chloride-Forming], EC 2.5.1.18
   2,2-Dichlorooxirane + GSH ⇌ 2-(S-Glutathionyl)acetyl chloride + Cl- + H+  (cytosol)
   Genes: bbt:BBta_6889 or rbd:ALSL_1589 or app:CAP2UW1_3233 or hsi:BOX17_13615

15. Trichloroethene:Glutathione S-(1,2-Dichlorovinyl)Transferase, EC 2.5.1.18
   TCE + GSH ⇌ DCVG + H+ + Cl-  (cytosol)
   Genes: bbt:BBta_6889 or rbd:ALSL_1589 or app:CAP2UW1_3233 or hsi:BOX17_13615

16. 2-(S-Glutathionyl)Acetyl-Chloride:Glutathione 2-(S-Glutathionyl)Acetyltransferase, EC 2.5.1.18
   GSH + 2-(S-Glutathionyl)acetyl chloride ⇌ 2-(S-Glutathionyl)acetyl glutathione + H+ + Cl-  (cytosol)
   Genes: bbt:BBta_6889 or rbd:ALSL_1589 or app:CAP2UW1_3233 or hsi:BOX17_13615

17. Chloroacetyl-Chloride:Glutathione S-Chloroacetyltransferase, EC 2.5.1.18
   Chloroacetyl chloride + GSH ⇌ S-(2-Chloroacetyl)glutathione + H+ + Cl-  (cytosol)
   Genes: bbt:BBta_6889 or rbd:ALSL_1589 or app:CAP2UW1_3233 or hsi:BOX17_13615

18. 1-Nitro-5-Hydroxy-6-Glutathionyl-5,6-Dihydronaphthalene Glutathione-Lyase (Epoxide-Forming), EC 2.5.1.18
   GSH + 1-Nitronaphthalene-5,6-oxide ⇌ 1-Nitro-5-hydroxy-6-glutathionyl-5,6-dihydronaphthalene  (cytosol)
   Genes: bbt:BBta_6889 or rbd:ALSL_1589 or app:CAP2UW1_3233 or hsi:BOX17_13615

19. 1-Nitro-7-Hydroxy-8-Glutathionyl-7,8-Dihydronaphthalene Glutathione-Lyase (Epoxide-Forming), EC 2.5.1.18
   1-Nitronaphthalene-7,8-oxide + GSH ⇌ 1-Nitro-7-hydroxy-8-glutathionyl-7,8-dihydronaphthalene  (cytosol)
   Genes: bbt:BBta_6889 or rbd:ALSL_1589 or app:CAP2UW1_3233 or hsi:BOX17_13615

20. 2,3-Dihydro-2-S-Glutathionyl-3-Hydroxy Bromobenzene Glutathione-Lyase (Epoxide-Forming), EC 2.5.1.18
   GSH + Bromobenzene-2,3-oxide ⇌ 2,3-Dihydro-2-S-glutathionyl-3-hydroxy bromobenzene  (cytosol)
   Genes: bbt:BBta_6889 or rbd:ALSL_1589 or app:CAP2UW1_3233 or hsi:BOX17_13615

21. (1S)-Hydroxy-(2S)-Glutathionyl-1,2-Dihydronaphthalene Glutathione-Lyase (Epoxide-Forming), EC 2.5.1.18
   GSH + (1S,2R)-Naphthalene epoxide ⇌ (1S)-Hydroxy-(2S)-glutathionyl-1,2-dihydronaphthalene  (cytosol)
   Genes: bbt:BBta_6889 or rbd:ALSL_1589 or app:CAP2UW1_3233 or hsi:BOX17_13615

22. S-(2,2-Dichloro-1-Hydroxy)Ethyl-Glutathione 2,2-Dichloroacetaldehyde-Lyase (Glutathione-Forming), EC 2.5.1.18
   2,2-Dichloroacetaldehyde + GSH ⇌ S-(2,2-Dichloro-1-hydroxy)ethyl glutathione  (cytosol)
   Genes: bbt:BBta_6889 or rbd:ALSL_1589 or app:CAP2UW1_3233 or hsi:BOX17_13615

23. 4,5-Dihydro-4-Hydroxy-5-S-Glutathionyl-Benzo[A]Pyrene Glutathione-Lyase (Epoxide-Forming), EC 2.5.1.18
   Benzo[a]pyrene-4,5-oxide + GSH ⇌ 4,5-Dihydro-4-hydroxy-5-S-glutathionyl-benzo[a]pyrene  (cytosol)
   Genes: bbt:BBta_6889 or rbd:ALSL_1589 or app:CAP2UW1_3233 or hsi:BOX17_13615

24. 2-Bromoacetaldehyde:Glutathione S-(Formylmethyl)Transferase, EC 2.5.1.18
   2-Bromoacetaldehyde + GSH ⇌ HBr + S-(Formylmethyl)glutathione + H+  (cytosol)
   Genes: bbt:BBta_6889 or rbd:ALSL_1589 or app:CAP2UW1_3233 or hsi:BOX17_13615

25. 1,2-Dibromoethane:Glutathione Ethylenetransferase, EC 2.5.1.18
   1,2-Dibromoethane + GSH ⇌ Glutathione episulfonium ion + H+ + 2 HBr  (cytosol)
   Genes: bbt:BBta_6889 or rbd:ALSL_1589 or app:CAP2UW1_3233 or hsi:BOX17_13615

26. (1R)-Glutathionyl-(2R)-Hydroxy-1,2-Dihydronaphthalene Glutathione-Lyase (Epoxide-Forming), EC 2.5.1.18
   GSH + (1S,2R)-Naphthalene epoxide ⇌ (1R)-Glutathionyl-(2R)-hydroxy-1,2-dihydronaphthalene  (cytosol)
   Genes: bbt:BBta_6889 or rbd:ALSL_1589 or app:CAP2UW1_3233 or hsi:BOX17_13615

27. 3,4-Dihydro-3-Hydroxy-4-S-Glutathionyl Bromobenzene Glutathione-Lyase (Epoxide-Forming), EC 2.5.1.18
   GSH + Bromobenzene-3,4-oxide ⇌ 3,4-Dihydro-3-hydroxy-4-S-glutathionyl bromobenzene  (cytosol)
   Genes: bbt:BBta_6889 or rbd:ALSL_1589 or app:CAP2UW1_3233 or hsi:BOX17_13615

28. 1-Nitro-5-Glutathionyl-6-Hydroxy-5,6-Dihydronaphthalene Glutathione-Lyase (Epoxide-Forming), EC 2.5.1.18
   GSH + 1-Nitronaphthalene-5,6-oxide ⇌ 1-Nitro-5-glutathionyl-6-hydroxy-5,6-dihydronaphthalene  (cytosol)
   Genes: bbt:BBta_6889 or rbd:ALSL_1589 or app:CAP2UW1_3233 or hsi:BOX17_13615

29. (1R)-Hydroxy-(2R)-Glutathionyl-1,2-Dihydronaphthalene Glutathione-Lyase (Epoxide-Forming), EC 2.5.1.18
   GSH + (1R,2S)-Naphthalene epoxide ⇌ (1R)-Hydroxy-(2R)-glutathionyl-1,2-dihydronaphthalene  (cytosol)
   Genes: bbt:BBta_6889 or rbd:ALSL_1589 or app:CAP2UW1_3233 or hsi:BOX17_13615

30. 1-Nitro-7-Glutathionyl-8-Hydroxy-7,8-Dihydronaphthalene Glutathione-Lyase (Epoxide-Forming), EC 2.5.1.18
   GSH + 1-Nitronaphthalene-7,8-oxide ⇌ 1-Nitro-7-glutathionyl-8-hydroxy-7,8-dihydronaphthalene  (cytosol)
   Genes: bbt:BBta_6889 or rbd:ALSL_1589 or app:CAP2UW1_3233 or hsi:BOX17_13615

Genes: ppy:PPE_00921, fal:FRAAL1691, bbr:BB0342, cet:B8281_14395, actn:L083_3613, msm:MSMEG_6616, bde:BDP_1109, paus:NCTC13651_01146, bbt:BBta_6889, rbd:ALSL_1589, app:CAP2UW1_3233, hsi:BOX17_13615

Subsystem: Metabolism of xenobiotics by cytochrome P450